One subsystem of AGORA2 Enterococcus faecalis ERV31, a genome-scale metabolic model of Enterococcus faecalis ERV31, version 2.01: 13 reactions and 19 genes.

1. Amide hydrolase
   Amide + H2O ⇌ R total + Ammonium  (cytosol)
   Genes: HMPREF1332_RS07725 or HMPREF1332_RS09010

2. cyclic 2,3-diphosphoglycerate synthase
   2,3-bisphosphonato-D-glycerate(5-) + ATP + H+ ⇌ ADP + Cyclic 2,3-bisphospho-D-glycerate + phosphate  (cytosol)
   Genes: WP_002367570.1 or HMPREF1332_RS11080

3. D-Glyceraldehyde 3-phosphate phosphatase
   L-arginine + Glyceraldehyde 3-phosphate ⇌ H+ + L-N2-(2-Carboxyethyl)arginine + phosphate  (cytosol)
   Genes: HMPREF1332_RS14745 or HMPREF1332_RS08885 or WP_002416865.1 or WP_002357969.1

4. Carboxylic Acid Dissociation, EC 4.2.1.1
   CO2 + H2O ⇌ H+ + Bicarbonate  (cytosol)
   Genes: WP_002381850.1
   MetaNetX MNXR2856

5. S-Adenosyl-L-Methionine:tRNA Guanine N7-Methyltransferase;, EC 2.1.1.33
   tRNA-Containing-N7-Methylguanine + S-Adenosyl-L-homocysteine + H+ ⇌ tRNA-Guanine + S-Adenosyl-L-methionine  (cytosol)
   Genes: WP_002387062.1
   Rhea 42711; KEGG R00600

6. alcohol:NAD+ oxidoreductase
   2-Hydroxymethylnaphthalene + NAD+ ⇌ 2-Naphthaldehyde + H+ + NADH  (cytosol)
   Genes: WP_002382342.1 or HMPREF1332_RS06135 or HMPREF1332_RS07030 or HMPREF1332_RS01115 or WP_002359028.1

7. alcohol:NAD+ oxidoreductase
   1-Hydroxymethylnaphthalene + NAD+ ⇌ 1-Naphthaldehyde + H+ + NADH  (cytosol)
   Genes: WP_002359028.1 or HMPREF1332_RS07030 or HMPREF1332_RS01115 or WP_002382342.1 or HMPREF1332_RS06135

8. primary_alcohol:NAD+ oxidoreductase
   Primary alcohol + NAD+ ⇌ Aldehyde + H+ + NADH  (cytosol)
   Genes: WP_002382342.1 or HMPREF1332_RS06135 or HMPREF1332_RS07030 or HMPREF1332_RS01115 or WP_002359028.1

9. [Acetyl-CoA carboxylase] phosphate phosphohydrolase
   [Acetyl-CoA carboxylase] phosphate + H2O ⇌ [Acetyl-CoA carboxylase] + H+ + phosphate  (cytosol)
   Genes: WP_002383276.1

10. Peroxidase (Multiple Substrates), EC 1.11.1.21, 1.11.1.6, 1.11.1.7
   Hydrogen peroxide + methanol → formaldehyde + 2 H2O  (cytosol)
   Genes: HMPREF1332_RS05960 or WP_002379460.1
   Rhea 30694; KEGG R00602; MetaNetX MNXR103159

11. Secondary_alcohol:NAD+ oxidoreductase
   Secondary alcohol + NAD+ ⇌ H+ + Ketone + NADH  (cytosol)
   Genes: WP_002382342.1 or HMPREF1332_RS06135 or WP_002359028.1 or HMPREF1332_RS07030 or HMPREF1332_RS01115

12. CTP:D-Tagatose 6-Phosphate 1-Phosphotransferase
   D-tagatofuranose 6-phosphate(2-) + CTP ⇌ D-tagatofuranose 1,6-bisphosphate(4-) + CDP + H+  (cytosol)
   Genes: HMPREF1332_RS04575
   MetaNetX MNXR105355

13. ITP:D-Tagatose 6-Phosphate 1-Phosphotransferase
   D-tagatofuranose 6-phosphate(2-) + ITP(3-) ⇌ D-tagatofuranose 1,6-bisphosphate(4-) + H+ + IDP(3-)  (cytosol)
   Genes: HMPREF1332_RS04575
   MetaNetX MNXR105356

Genes: HMPREF1332_RS07725, HMPREF1332_RS09010, WP_002367570.1, HMPREF1332_RS11080, HMPREF1332_RS14745, HMPREF1332_RS08885, WP_002416865.1, WP_002357969.1, WP_002381850.1, WP_002387062.1, WP_002382342.1, HMPREF1332_RS06135, HMPREF1332_RS07030, HMPREF1332_RS01115, WP_002359028.1, WP_002383276.1, HMPREF1332_RS05960, WP_002379460.1, HMPREF1332_RS04575

Subsystem: Miscellaneous